Cysteine and methionine metabolism in Planctomyces limnophilus (strain ATCC 43296 / DSM 3776 / IFAM 1008 / 290)
Subsystem of Path2Models BMID000000140690, a genome-scale metabolic model of Planctomyces limnophilus (strain ATCC 43296 / DSM 3776 / IFAM 1008 / 290). It holds 31 reactions and 22 genes.
The model assigns no subsystems; reactions are grouped by the KEGG pathway of their KEGG reaction, so a group may be only a fragment of its pathway. Arrows are two-way because the pipeline did not curate directions.

reaction | equation | compartment | EC | gene rule | PMID
MNXR861_i: ATP:L-aspartate 4-phosphotransferase | ATP + L-aspartate(1-) <=> 4-phosphonato-L-aspartic acid(2-) + ADP | intracellular | 2.7.2.4 | Plim_1425 | -
MNXR832_i: L-Aspartate-4-semialdehyde:NADP+ oxidoreductase (phosphorylating) | H(+) + 4-phosphonato-L-aspartic acid(2-) + NADPH <=> L-aspartate 4-semialdehyde + NADP(+) + phosphate | intracellular | 1.2.1.11 | Plim_1776 | -
MNXR3044_i: L-Homoserine:NAD+ oxidoreductase | H(+) + NADH(2-) + L-aspartate 4-semialdehyde <=> L-homoserine zwitterion + NAD(+) | intracellular | 1.1.1.3 | Plim_2809 | -
MNXR3045_i: L-homoserine:NADP+ oxidoreductase | H(+) + L-aspartate 4-semialdehyde + NADPH <=> L-homoserine zwitterion + NADP(+) | intracellular | 1.1.1.3 | Plim_2809 | -
MNXR3046_i: Acetyl-CoA:L-homoserine O-acetyltransferase | CoA + O-acetyl-L-homoserine zwitterion <=> acetyl-CoA(4-) + L-homoserine zwitterion | intracellular | 2.3.1.31 | Plim_1427 | -
MNXR4808_i: acetyl-CoA:L-serine O-acetyltransferase | CoA + O-acetyl-L-serine zwitterion <=> acetyl-CoA(4-) + L-serine | intracellular | 2.3.1.30 | Plim_1307 | -
MNXR4815_i: L-Serine hydro-lyase | 2-aminoacrylic acid + H2O <=> L-serine | intracellular | 4.3.1.17 | Plim_0116 | -
MNXR31849_i: 3-Mercaptolactate:NAD+ oxidoreductase | H(+) + NADH(2-) + 3-mercaptopyruvate <=> NAD(+) + 3-Mercaptolactate | intracellular | 1.1.1.27 | Plim_1203 or Plim_1746 | -
MNXR3650_i: 5-Methylthio-5-deoxy-D-ribose-1-phosphate ketol-isomerase | S-methyl-5-thio-alpha-D-ribose 1-phosphate(2-) <=> S-methyl-5-thio-D-ribulose 1-phosphate(2-) | intracellular | 5.3.1.23 | Plim_1381 | -
MNXR55735_i: Methylthioadenosine methylthioribohydrolase | adenine + 5-S-methyl-5-thio-alpha-D-ribofuranose <=> 5'-S-methyl-5'-thioadenosine + H2O | intracellular | 3.2.2.16, 3.2.2.9 | Plim_1743 | -
MNXR4892_i: S-adenosylmethioninamine:putrescine 3-aminopropyltransferase | H(+) + spermidine(3+) + 5'-S-methyl-5'-thioadenosine <=> putrescine + S-adenosylmethioninaminium | intracellular | 2.5.1.16 | Plim_2319 | -
MNXR484_i: S-adenosyl-L-methionine carboxy-lyase [(5-deoxy-5-adenosyl)(3-aminopropyl)methylsulfonium-forming] | H(+) + S-adenosyl-L-methionine <=> CO(2) + S-adenosylmethioninaminium | intracellular | 4.1.1.50 | Plim_3746 | -
MNXR4895_i: S-adenosylmethioninamine:spermidine 3-aminopropyltransferase | H(+) + 5'-S-methyl-5'-thioadenosine + spermine(4+) <=> spermidine(3+) + S-adenosylmethioninaminium | intracellular | 2.5.1.16, 2.5.1.22 | Plim_2319 | -
MNXR579_i: S-Adenosyl-L-homocysteine homocysteinylribohydrolase | adenine + S-(5-deoxy-D-ribos-5-yl)-L-homocysteine zwitterion <=> S-adenosyl-L-homocysteine + H2O | intracellular | 3.2.2.9 | Plim_1743 | -
MNXR578_i: S-Adenosyl-L-homocysteine hydrolase | S-adenosyl-L-homocysteine + H2O <=> homocysteine zwitterion + adenosine | intracellular | 3.3.1.1 | Plim_3615 | -
MNXR32404_i: O4-succinyl-L-homoserine:hydrogen sulfide S-(3-amino-3-carboxypropyl)transferase | O-succinyl-L-homoserinate(1-) + hydrogen sulfide <=> homocysteine zwitterion + succinate(2-) | intracellular | 2.5.1.-, 2.5.1.48, 4.2.99.9 | Plim_3306 or Plim_0611 | -
MNXR3495_i: 5-Methyltetrahydrofolate:L-homocysteine S-methyltransferase | L-methionine zwitterion + (6S)-5,6,7,8-tetrahydrofolate <=> homocysteine zwitterion + 5-methyltetrahydrofolate(2-) | intracellular | 2.1.1.13, 2.1.1.14 | Plim_2467 | -
MNXR14935_i: O-acetyl-L-homoserine acetate-lyase (L-homocysteine forming) | H(+) + thioredoxin + trioxidosulfanidosulfate(1-) + O-acetyl-L-homoserine zwitterion <=> homocysteine zwitterion + thioredoxin disulfide + acetate + HSO(3)(-) | intracellular | 2.5.1.49 | Plim_0611 or Plim_4098 | -
MNXR30965_i: O3-acetyl-L-serine:hydrogen-sulfide 2-amino-2-carboxyethyltransferase | acetate + L-cysteine zwitterion <=> O-acetyl-L-serine zwitterion + hydrogen sulfide | intracellular | 2.5.1.47, 2.5.1.49, 2.5.1.65, 4.2.99.8 | Plim_2737 or Plim_2776 or Plim_3256 | -
MNXR30666_i: O-acetyl-L-homoserine:hydrogen sulfide S-(3-amino-3-carboxypropyl)transferase | O-acetyl-L-homoserine zwitterion + hydrogen sulfide <=> homocysteine zwitterion + acetate | intracellular | 2.5.1.49, 4.2.99.10, 4.2.99.8 | Plim_4098 or Plim_0611 | -
MNXR3488_i: O-Acetyl-L-homoserine succinate-lyase (adding cysteine) | H(+) + acetate + L-cystathionine dizwitterion <=> L-cysteine zwitterion + O-acetyl-L-homoserine zwitterion | intracellular | 2.5.1.48, 2.5.1.49, 4.2.99.9 | Plim_0611 | -
MNXR1357_i: L-cysteine:2-oxoglutarate aminotransferase | 2-oxoglutarate + L-cysteine zwitterion <=> 3-mercaptopyruvate + glutamate(1-) | intracellular | 2.6.1.1 | Plim_0135 | -
MNXR30967_i: L-Cysteine:2-oxoglutarate aminotransferase | 2-oxoglutarate + L-cysteine zwitterion <=> 3-mercaptopyruvate + L-glutamate | intracellular | 2.6.1.1, 2.6.1.3 | Plim_0135 | -
MNXR31786_i: L-cysteate:2-oxoglutarate aminotransferase | 2-oxoglutarate + L-cysteate(1-) <=> 3-sulfonatopyruvate(2-) + L-glutamate | intracellular | 2.6.1.1 | Plim_0135 | -
MNXR54915_i: 3-sulfino-L-alanine:2-oxoglutarate aminotransferase | 2-oxoglutarate + 3-sulfino-L-alanine <=> 3-sulfinyl-pyruvate + L-glutamate | intracellular | 2.6.1.-, 2.6.1.1 | Plim_0135 | -
MNXR4843_i: O-Succinyl-L-homoserine succinate-lyase (adding cysteine) | H(+) + succinate(2-) + L-cystathionine dizwitterion <=> L-cysteine zwitterion + O-succinyl-L-homoserinate(1-) | intracellular | 2.5.1.48, 4.2.99.9 | Plim_0611 | -
MNXR4845_i: O-Succinyl-L-homoserine succinate-lyase (deaminating; 2-oxobutanoate-forming) | H(+) + H2O + O-succinyl-L-homoserinate(1-) <=> 2 H(+) + NH4(+) + 2-oxobutanoate + succinate(2-) | intracellular | 2.5.1.48, 4.2.99.9 | Plim_0611 | -
MNXR2929_i: S-Adenosyl-L-methionine:L-homocysteine S-methyltransferase | H(+) + S-adenosyl-L-homocysteine + L-methionine zwitterion <=> homocysteine zwitterion + S-adenosyl-L-methionine | intracellular | 2.1.1.-, 2.1.1.10 | Plim_2467 | -
MNXR3487_i: ATP:L-methionine S-adenosyltransferase | H2O + ATP + L-methionine zwitterion <=> diphosphate(3-) + S-adenosyl-L-methionine + phosphate | intracellular | 2.5.1.6 | Plim_2224 | -
MNXR949_i: Trimethylaminoacetate:L-homosysteine S-methyltransferase | homocysteine zwitterion + betaine <=> N,N-dimethylglycine zwitterion + L-methionine zwitterion | intracellular | 2.1.1.5 | Plim_2467 | -
MNXR7613_i: 5-Methyltetrahydropteroyltri-L-glutamate:L-homocysteine S-methyltransferase | homocysteine zwitterion + 5-methyltetrahydropteroyltri-L-glutamate(4-) <=> tetrahydropteroyltri-L-glutamate(4-) + L-methionine zwitterion | intracellular | 2.1.1.14 | Plim_2467 | -